CoA synthesis in Ruminococcaceae nov ERR1203965
Subsystem of AGORA2 Ruminococcaceae nov ERR1203965, a genome-scale metabolic model of Ruminococcaceae nov ERR1203965, version 2.01. It holds 8 reactions and 6 genes.

1. acyl-carrier protein synthase, EC 2.7.8.7
   apoprotein + CoA → acyl carrier protein + H+ + adenosine 3,5-bismonophosphate(4-)  (cytosol)
   MetaNetX MNXR81542

2. 2 dehydropantoate 2 reductase, EC 1.1.1.169
   2-Dehydropantoate + H+ + NADPH ⇌ NADP+ + (R)-Pantoate  (cytosol)
   Genes: ERR1203965.contigs.RAST.CDS.1033 or ERR1203965.contigs.RAST.CDS.2180
   MetaNetX MNXR1788

3. Pantothenate Kinase, EC 2.7.1.33
   ATP + (R)-Pantothenate → D-4-Phosphopantothenate + ADP + H+  (cytosol)
   Genes: ERR1203965.contigs.RAST.CDS.307
   Rhea 16376; KEGG R03018; MetaNetX MNXR103050

4. Phosphopantothenate-Cysteine Ligase, EC 6.3.2.-, 6.3.2.5
   D-4-Phosphopantothenate + ATP + L-cysteine → N-((R)-4-Phosphopantothenoyl)-L-cysteine + AMP + H+ + Diphosphate  (cytosol)
   Genes: ERR1203965.contigs.RAST.CDS.304
   Rhea 25159; KEGG R04230; MetaNetX MNXR103120

5. Phosphopantothenoylcysteine Decarboxylase, EC 4.1.1.36
   N-((R)-4-Phosphopantothenoyl)-L-cysteine + H+ → CO2 + Pantetheine 4-phosphate  (cytosol)
   Genes: ERR1203965.contigs.RAST.CDS.304 and ERR1203965.contigs.RAST.CDS.304
   Rhea 16796; KEGG R03269; MetaNetX MNXR103098

6. Phosphopantetheine Adenylyltransferase (Ec 2.7.7.3)
   ATP + H+ + Pantetheine 4-phosphate → Dephospho-CoA + Diphosphate  (cytosol)
   Genes: ERR1203965.contigs.RAST.CDS.2061
   MetaNetX MNXR4514

7. Dephospho Coenzyme A Kinase, EC 2.7.1.24
   ATP + Dephospho-CoA → ADP + CoA + H+  (cytosol)
   Genes: ERR1203965.contigs.RAST.CDS.1829
   Rhea 18248; KEGG R00130; MetaNetX MNXR97762

8. (R)-4-Phosphopantothenate:L-Cysteine Ligase Ec:6.3.2.5
   D-4-Phosphopantothenate + CTP + L-cysteine → N-((R)-4-Phosphopantothenoyl)-L-cysteine + CMP + H+ + Diphosphate  (cytosol)
   Genes: ERR1203965.contigs.RAST.CDS.304
   MetaNetX MNXR4400